TFA model of The Consensus Genome-Scale Metabolic Model of Yeast (SchubertP/DeleteriousGenes): Growth
Organism: Saccharomyces cerevisiae S288C
9 reactions.

reaction | equation | compartment | EC | gene rule | PMID
ATPM: non-growth associated maintenance reaction | ATP + H2O => ADP + H+ + phosphate + flux forward coupling for R_ATPM | cytoplasm | 3.6.1.15, 3.6.1.3, 3.6.1.5 | - | -
CarbohydrateSynth: carbohydrate pseudoreaction | 0.73914 (1->3)-beta-D-glucan [cell envelope] + 0.24696 (1->6)-beta-D-glucan [cell envelope] + 0.02361 chitin [cytoplasm] + 0.35689 Glycogen [cytoplasm] + 0.70204 Mannan [cytoplasm] + 0.13655 trehalose [cytoplasm] => carbohydrate [cytoplasm] | several | - | - | -
Biomass: biomass pseudoreaction | 55.3 ATP [cytoplasm] + 55.3 H2O [cytoplasm] + lipid [cytoplasm] + 3 NADPH [cytoplasm] + 0.8 protein [cytoplasm] + carbohydrate [cytoplasm] + RNA [cytoplasm] + DNA [cytoplasm] + cofactor [cytoplasm] + ion [cytoplasm] + 0.1 protein N-glycosylated protein mass fraction [cell envelope] + 0.1 GPI anchored protein (1 short and 1 long chain FAs) - protein mass fraction [endoplasmic reticulum] => 55.3 ADP [cytoplasm] + Biomass: total [cytoplasm] + 52.3 H+ [cytoplasm] + 3 NADP(+) [cytoplasm] + 55.3 phosphate [cytoplasm] | several | - | - | -
CofactorSynth: cofactor pseudoreaction | 0.00019 CoA [cytoplasm] + 0.0001 FAD [cytoplasm] + 1e-06 glutathione [cytoplasm] + 0.0173732 H+ [cytoplasm] + 0.00265 NAD [cytoplasm] + 0.00015 NADH [cytoplasm] + 0.00057 NADP(+) [cytoplasm] + 0.0027 NADPH [cytoplasm] + 0.00099 riboflavin [cytoplasm] + 0.0001 TDP [cytoplasm] + 6.34e-05 THF [cytoplasm] + 0.0001 heme a [cytoplasm] + 0.001 biotin [cytoplasm] + 0.001 [2Fe-2S] iron-sulfur cluster [cytoplasm] + 0.0001 L-Threonylcarbamoyladenylate [cytoplasm] + 0.001 deoxyhypusine [cytoplasm] + 0.001 pyridoxal 5'-phosphate [cytoplasm] + 0.001 NADPH [mitochondrion] => cofactor [cytoplasm] | several | - | - | -
DnaSynth: DNA pseudoreaction | 0.0036 dATP + 0.0024 dCTP + 0.0024 dGTP + 0.0036 dTTP => DNA + 0.012 diphosphate | cytoplasm | - | - | -
IonSynth: ion pseudoreaction | 0.0224361 H+ + 3.04e-05 iron(2+) + 0.00363 potassium + 0.00397 sodium + 0.02 sulphate + 0.00129 chloride + 0.00273 Mn(2+) + 0.000748 Zn(2+) + 0.000217 Ca(2+) + 0.00124254 Mg(2+) + 0.000659 Cu2(+) + 0.0001 3',5'-cyclic AMP => ion | cytoplasm | - | - | -
LipidSynth: lipid pseudoreaction - merge | lipid backbone + lipid chain => lipid | cytoplasm | - | - | 18687109
ProteinSynth: protein pseudoreaction | 0.347737 Ala-tRNA(Ala) + 0.194296 Arg-tRNA(Arg) + 0.191468 Asn-tRNA(Asn) + 0.24036 Asp-tRNA(Asp) + 0.0375595 Cys-tRNA(Cys) + 0.14116 Gln-tRNA(Gln) + 0.296487 Glu-tRNA(Glu) + 0.283749 Gly-tRNA(Gly) + 0.0835671 His-tRNA(His) + 0.26549 Ile-tRNA(Ile) + 0.362523 Leu-tRNA(Leu) + 0.3294 Lys-tRNA(Lys) + 0.0814975 Met-tRNA(Met) + 0.166796 Phe-tRNA(Phe) + 0.179821 Pro-tRNA(Pro) + 0.277726 Ser-tRNA(Ser) + 0.235173 Thr-tRNA(Thr) + 0.0385698 Trp-tRNA(Trp) + 0.123026 Tyr-tRNA(Tyr) + 0.314605 Val-tRNA(Val) => 4.17786 H+ + 0.347737 tRNA(Ala) + 0.194296 tRNA(Arg) + 0.191468 tRNA(Asn) + 0.24036 tRNA(Asp) + 0.0375595 tRNA(Cys) + 0.14116 tRNA(Gln) + 0.296487 tRNA(Glu) + 0.283749 tRNA(Gly) + 0.0835671 tRNA(His) + 0.26549 tRNA(Ile) + 0.362523 tRNA(Leu) + 0.3294 tRNA(Lys) + 0.0814975 tRNA(Met) + 0.166796 tRNA(Phe) + 0.179821 tRNA(Pro) + 0.277726 tRNA(Ser) + 0.235173 tRNA(Thr) + 0.0385698 tRNA(Trp) + 0.123026 tRNA(Tyr) + 0.314605 tRNA(Val) + protein | cytoplasm | - | - | -
RnaSynth: RNA pseudoreaction | 0.0445348 ATP + 0.0432762 CTP + 0.0445348 GTP + 0.0579921 UTP => RNA + 0.190338 diphosphate | cytoplasm | - | - | -